A KEGG organism pathway
Organism: Candidatus Arthromitus sp. SFB-mouse-NL (Prokaryotes > Bacteria > Clostridia > Neoarthromitus) (part 3 of 3)
The steps and any description are KEGG's general ones. This genome's genes are matched to them by orthology.

[Further reactions]
dUDP <=> dUMP. ATP + dUMP <=> ADP + dUDP (R02098, EC 2.7.4.9). Catalysed by dTMP kinase: tmk.
Glutaconyl-1-CoA <=> Crotonoyl-CoA. Glutaconyl-1-CoA <=> Crotonoyl-CoA + CO2 (R03028, EC 1.3.8.6, 7.2.4.5). Catalysed by carboxybiotin decarboxylase: SFBmNL_01251.
L-Serine <=> 5,10-Methylenetetrahydromethanopterin. L-Serine + 5,6,7,8-Tetrahydromethanopterin <=> 5,10-Methylenetetrahydromethanopterin + Glycine + H2O (R09099, EC 2.1.2.1). Catalysed by glycine hydroxymethyltransferase: glyA.
Chitobiose <=> N-Acetyl-D-glucosamine. Chitobiose + H2O <=> 2 N-Acetyl-D-glucosamine (R00022, EC 3.2.1.52). Catalysed by beta-N-acetylhexosaminidase: SFBmNL_00596.
alpha-D-Ribose 1-phosphate <=> D-Ribose 5-phosphate (R01057, EC 5.4.2.2, 5.4.2.7). Catalysed by phosphoglucomutase: SFBmNL_01000; phosphopentomutase: deoB (SFBmNL_01204).
UMP <=> Uracil. UMP + Diphosphate <=> Uracil + 5-Phospho-alpha-D-ribose 1-diphosphate (R00966, EC 2.4.2.9). Catalysed by uracil phosphoribosyltransferase: upp (SFBmNL_01350); pyrimidine operon attenuation protein / uracil phosphoribosyltransferase: pyrR (SFBmNL_00856).
Thiamin diphosphate <=> Thiamin monophosphate. Thiamin diphosphate + H2O <=> Thiamin monophosphate + Orthophosphate (R00615, EC 3.6.1.-). Catalysed by ribosome biogenesis GTPase / thiamine phosphate phosphatase: SFBmNL_00645.
Thiamin diphosphate <=> Thiamin triphosphate. Thiamin diphosphate + ADP <=> Thiamin triphosphate + AMP (R11319, EC 2.7.4.3). Catalysed by adenylate kinase: adk.
1-Phosphatidyl-D-myo-inositol <=> Inositol 1-phosphate. 1-Phosphatidyl-D-myo-inositol + H2O <=> Inositol 1-phosphate + 1,2-Diacyl-sn-glycerol (R03332, EC 3.1.4.3, 4.6.1.13). Catalysed by phospholipase C: SFBmNL_00336; 1-phosphatidylinositol phosphodiesterase: SFBmNL_00848.
meso-2,6-Diaminoheptanedioate <=> UDP-N-acetylmuramoyl-L-alanyl-gamma-D-glutamyl-meso-2,6-diaminopimelate. ATP + UDP-N-acetylmuramoyl-L-alanyl-D-glutamate + meso-2,6-Diaminoheptanedioate <=> ADP + Orthophosphate + UDP-N-acetylmuramoyl-L-alanyl-gamma-D-glutamyl-meso-2,6-diaminopimelate (R02788, EC 6.3.2.13). Catalysed by UDP-N-acetylmuramoyl-L-alanyl-D-glutamate--2,6-diaminopimelate ligase: murE1 (SFBmNL_00976).
UDP-N-acetylmuramoyl-L-alanyl-gamma-D-glutamyl-meso-2,6-diaminopimelate <=> UDP-N-acetylmuramoyl-L-alanyl-D-glutamyl-6-carboxy-L-lysyl-D-alanyl-D-alanine. ATP + UDP-N-acetylmuramoyl-L-alanyl-gamma-D-glutamyl-meso-2,6-diaminopimelate + D-Alanyl-D-alanine <=> ADP + Orthophosphate + UDP-N-acetylmuramoyl-L-alanyl-D-glutamyl-6-carboxy-L-lysyl-D-alanyl-D-alanine (R04617, EC 6.3.2.10). Catalysed by UDP-N-acetylmuramoyl-tripeptide--D-alanyl-D-alanine ligase: SFBmNL_00975.
UDP-N-acetylmuramoyl-L-alanyl-D-glutamyl-6-carboxy-L-lysyl-D-alanyl-D-alanine <=> Undecaprenyl-diphospho-N-acetylmuramoyl-L-alanyl-D-glutamyl-meso-2,6-diaminopimeloyl-D-alanyl-D-alanine. UDP-N-acetylmuramoyl-L-alanyl-D-glutamyl-6-carboxy-L-lysyl-D-alanyl-D-alanine + di-trans,poly-cis-Undecaprenyl phosphate <=> UMP + Undecaprenyl-diphospho-N-acetylmuramoyl-L-alanyl-D-glutamyl-meso-2,6-diaminopimeloyl-D-alanyl-D-alanine (R05630, EC 2.7.8.13). Catalysed by phospho-N-acetylmuramoyl-pentapeptide-transferase: mraY (SFBmNL_00974).
Undecaprenyl-diphospho-N-acetylmuramoyl-L-alanyl-D-glutamyl-meso-2,6-diaminopimeloyl-D-alanyl-D-alanine <=> Undecaprenyl-diphospho-N-acetylmuramoyl-(N-acetylglucosamine)-L-alanyl-D-glutamyl-meso-2,6-diaminopimeloyl-D-alanyl-D-alanine. Undecaprenyl-diphospho-N-acetylmuramoyl-L-alanyl-D-glutamyl-meso-2,6-diaminopimeloyl-D-alanyl-D-alanine + UDP-N-acetyl-alpha-D-glucosamine <=> Undecaprenyl-diphospho-N-acetylmuramoyl-(N-acetylglucosamine)-L-alanyl-D-glutamyl-meso-2,6-diaminopimeloyl-D-alanyl-D-alanine + UDP (R05032, EC 2.4.1.227). Catalysed by UDP-N-acetylglucosamine--N-acetylmuramyl-(pentapeptide) pyrophosphoryl-undecaprenol N-acetylglucosamine transferase: murG (SFBmNL_00545).
Sucrose <=> D-Glucose + D-Fructose. Sucrose + H2O <=> D-Fructose + D-Glucose (R00801, EC 3.2.1.20). Catalysed by alpha-glucosidase: SFBmNL_00874.
D-Glucuronolactone <=> D-Glucarate. D-Glucuronolactone + NAD+ + 2 H2O <=> D-Glucarate + NADH + H+ (R02957, EC 1.2.1.3). Catalysed by aldehyde dehydrogenase (NAD+): SFBmNL_00237.
L-Xylulose <=> L-Xylulose 1-phosphate. ATP + L-Xylulose <=> ADP + L-Xylulose 1-phosphate (R01902, EC 2.7.1.5). Catalysed by rhamnulokinase: rhaB (SFBmNL_00491).
Indole-3-acetaldehyde <=> Indole-3-acetate. Indole-3-acetaldehyde + NAD+ + H2O <=> Indole-3-acetate + NADH + H+ (R02678, EC 1.2.1.3). Catalysed by aldehyde dehydrogenase (NAD+): SFBmNL_00237.
Formylanthranilate <=> Anthranilate. Formylanthranilate + H2O <=> Formate + Anthranilate (R00988, EC 3.5.1.9). Catalysed by arylformamidase: SFBmNL_00432.
3-Hydroxyanthranilate <=> Cinnavalininate. 2 3-Hydroxyanthranilate + 4 Oxygen <=> Cinnavalininate + 2 Superoxide + 2 Hydrogen peroxide + 2 H+ (R02670, EC 1.11.1.6). Catalysed by catalase: katA (SFBmNL_01237).
Nicotinate D-ribonucleotide <=> Nicotinate. Nicotinate D-ribonucleotide + Diphosphate + ADP + Orthophosphate <=> Nicotinate + 5-Phospho-alpha-D-ribose 1-diphosphate + ATP + H2O + H+ (R01724, EC 6.3.4.21). Catalysed by nicotinate phosphoribosyltransferase: pncB (SFBmNL_00582).
Nicotinate D-ribonucleoside <=> Nicotinate. Nicotinate D-ribonucleoside + Orthophosphate <=> Nicotinate + alpha-D-Ribose 1-phosphate + H+ (R02295, EC 2.4.2.1). Catalysed by purine-nucleoside phosphorylase: deoD.
NAD+ <=> NADP+. ATP + NAD+ <=> ADP + NADP+ (R00104, EC 2.7.1.23). Catalysed by NAD+ kinase: SFBmNL_00697.
dGDP <=> dGTP. dGTP + Pyruvate <=> dGDP + Phosphoenolpyruvate (R01858, EC 2.7.1.40). Catalysed by pyruvate kinase: pyk.
dGDP <=> dGMP. ATP + dGMP <=> ADP + dGDP (R02090, EC 2.7.4.8). Catalysed by guanylate kinase: gpk.
L-Alanine <=> D-Alanine (R00401, EC 5.1.1.1). Catalysed by alanine racemase: alr1 (SFBmNL_00078), alr2 (SFBmNL_00230).
Thymine <=> Thymidine. Thymidine + Orthophosphate <=> Thymine + 2-Deoxy-D-ribose 1-phosphate (R01570, EC 2.4.2.2). Catalysed by pyrimidine-nucleoside phosphorylase: pdp.
Thymidine <=> dTMP. ATP + Thymidine <=> ADP + dTMP (R01567, EC 2.7.1.21). Catalysed by thymidine kinase: tdk (SFBmNL_01355).
Biotin <=> Biotinyl-5'-AMP. ATP + Biotin <=> Diphosphate + Biotinyl-5'-AMP (R01074, EC 6.3.4.15). Catalysed by BirA family transcriptional regulator, biotin operon repressor / biotin---[acetyl-CoA-carboxylase] ligase: birA (SFBmNL_01291).
Biotinyl-5'-AMP <=> Holo-[carboxylase]. Biotinyl-5'-AMP + Apo-[carboxylase] <=> AMP + Holo-[carboxylase] (R05145, EC 6.3.4.15). Catalysed by BirA family transcriptional regulator, biotin operon repressor / biotin---[acetyl-CoA-carboxylase] ligase: birA.
Maltose <=> D-Glucose. Maltose + H2O <=> 2 D-Glucose (R00028, EC 3.2.1.20). Catalysed by alpha-glucosidase: SFBmNL_00874.
Tetrahydrobiopterin <=> 7,8-Dihydrobiopterin. Tetrahydrobiopterin + NADP+ <=> 7,8-Dihydrobiopterin + NADPH + H+ (R11765, EC 1.5.1.3). Catalysed by dihydrofolate reductase: SFBmNL_00489.
N-Acetylneuraminate <=> N-Acetyl-D-mannosamine. N-Acetylneuraminate <=> N-Acetyl-D-mannosamine + Pyruvate (R01811, EC 4.1.3.3). Catalysed by N-acetylneuraminate lyase: nanA (SFBmNL_00305).
Propanoate <=> Propanoyl phosphate. ATP + Propanoate <=> ADP + Propanoyl phosphate (R01353, EC 2.7.2.1). Catalysed by acetate kinase: ackA.
D-Tagatose 6-phosphate <=> D-Tagatose 1,6-bisphosphate. D-Tagatose 6-phosphate + ATP <=> D-Tagatose 1,6-bisphosphate + ADP (R03236, EC 2.7.1.11). Catalysed by 6-phosphofructokinase 1: pfkA1; ATP-dependent phosphofructokinase / diphosphate-dependent phosphofructokinase: pfkA2.
D-Tagatose 6-phosphate <=> D-Tagatose 1,6-bisphosphate. CTP + D-Tagatose 6-phosphate <=> CDP + D-Tagatose 1,6-bisphosphate (R03237, EC 2.7.1.11). Catalysed by 6-phosphofructokinase 1: pfkA1.
D-Tagatose 6-phosphate <=> D-Tagatose 1,6-bisphosphate. UTP + D-Tagatose 6-phosphate <=> UDP + D-Tagatose 1,6-bisphosphate (R03238, EC 2.7.1.11). Catalysed by 6-phosphofructokinase 1: pfkA1.
D-Tagatose 6-phosphate <=> D-Tagatose 1,6-bisphosphate. ITP + D-Tagatose 6-phosphate <=> IDP + D-Tagatose 1,6-bisphosphate (R03239, EC 2.7.1.11). Catalysed by 6-phosphofructokinase 1: pfkA1.
4-Aminobutyraldehyde <=> 4-Aminobutanoate. 4-Aminobutyraldehyde + NADP+ + H2O <=> 4-Aminobutanoate + NADPH + H+ (R01986, EC 1.2.1.3). Catalysed by aldehyde dehydrogenase (NAD+): SFBmNL_00237.
4-Aminobutyraldehyde <=> 4-Aminobutanoate. 4-Aminobutyraldehyde + NAD+ + H2O <=> 4-Aminobutanoate + NADH + H+ (R02549, EC 1.2.1.3). Catalysed by aldehyde dehydrogenase (NAD+): SFBmNL_00237.
5-Hydroxy-N-formylkynurenine <=> 5-Hydroxykynurenine. 5-Hydroxy-N-formylkynurenine + H2O <=> 5-Hydroxykynurenine + Formate (R04911, EC 3.5.1.9). Catalysed by arylformamidase: SFBmNL_00432.
3,4-Dihydroxymandelaldehyde <=> 3,4-Dihydroxyphenylethyleneglycol. 3,4-Dihydroxyphenylethyleneglycol + NAD+ <=> 3,4-Dihydroxymandelaldehyde + NADH + H+ (R04880, EC 1.1.1.1). Catalysed by acetaldehyde dehydrogenase / alcohol dehydrogenase: SFBmNL_01415.
Creatinine <=> N-Methylhydantoin. Creatinine + H2O <=> N-Methylhydantoin + Ammonia (R02922, EC 3.5.4.21). Catalysed by cytosine/creatinine deaminase: SFBmNL_01316.
3'-Phosphoadenylyl sulfate <=> Adenylyl sulfate. 3'-Phosphoadenylyl sulfate + H2O <=> Adenylyl sulfate + Orthophosphate (R00508, EC 3.1.3.7). Catalysed by bifunctional oligoribonuclease and PAP phosphatase NrnA: SFBmNL_00780.
Lactose <=> alpha-D-Glucose + D-Galactose. Lactose + H2O <=> alpha-D-Glucose + D-Galactose (R01678, EC 3.2.1.23). Catalysed by beta-galactosidase: lacZ (SFBmNL_00197).
sn-Glycerol 3-phosphate <=> Glycerone phosphate. sn-Glycerol 3-phosphate + NAD+ <=> Glycerone phosphate + NADH + H+ (R00842, EC 1.1.1.94). Catalysed by glycerol-3-phosphate dehydrogenase (NAD(P)+): SFBmNL_00882.
sn-Glycerol 3-phosphate <=> Glycerone phosphate. sn-Glycerol 3-phosphate + NADP+ <=> Glycerone phosphate + NADPH + H+ (R00844, EC 1.1.1.94). Catalysed by glycerol-3-phosphate dehydrogenase (NAD(P)+): SFBmNL_00882.
1,2-Diacyl-sn-glycerol <=> Phosphatidate. ATP + 1,2-Diacyl-sn-glycerol <=> ADP + Phosphatidate (R02240, EC 2.7.1.107). Catalysed by diacylglycerol kinase (ATP): dgkA (SFBmNL_00567).
1,2-Diacyl-sn-glycerol <=> 3-D-Glucosyl-1,2-diacylglycerol. UDP-glucose + 1,2-Diacyl-sn-glycerol <=> UDP + 3-D-Glucosyl-1,2-diacylglycerol (R02689, EC 2.4.1.315). Catalysed by processive 1,2-diacylglycerol beta-glucosyltransferase: SFBmNL_01358.
3-D-Glucosyl-1,2-diacylglycerol <=> Diglucosyldiacylglycerol. 3-D-Glucosyl-1,2-diacylglycerol + UDP-glucose <=> Diglucosyldiacylglycerol + UDP (R04377, EC 2.4.1.315). Catalysed by processive 1,2-diacylglycerol beta-glucosyltransferase: SFBmNL_01358.
N-Acetyl-D-glucosamine 6-phosphate <=> D-Glucosamine 6-phosphate. N-Acetyl-D-glucosamine 6-phosphate + H2O <=> D-Glucosamine 6-phosphate + Acetate (R02059, EC 3.5.1.25). Catalysed by N-acetylglucosamine-6-phosphate deacetylase: nagA (SFBmNL_01338).
N-Acetyl-D-glucosamine 6-phosphate <=> N-Acetyl-D-mannosamine 6-phosphate (R02087, EC 5.1.3.9). Catalysed by N-acylglucosamine-6-phosphate 2-epimerase: nanE1 (SFBmNL_00293), nanE2 (SFBmNL_00304).
CDP-diacylglycerol <=> Phosphatidylglycerophosphate. CDP-diacylglycerol + sn-Glycerol 3-phosphate <=> CMP + Phosphatidylglycerophosphate (R01801, EC 2.7.8.5). Catalysed by CDP-diacylglycerol---glycerol-3-phosphate 3-phosphatidyltransferase: pgsA (SFBmNL_00790).
Cardiolipin <=> Phosphatidylglycerol. 2 Phosphatidylglycerol <=> Cardiolipin + Glycerol (R07390, EC 2.7.8.-). Catalysed by cardiolipin synthase A/B: cls (SFBmNL_00195), SFBmNL_00762.
D-Glucose 6-phosphate <=> D-Glucose. ATP + D-Glucose <=> ADP + D-Glucose 6-phosphate (R00299, EC 2.7.1.2). Catalysed by glucokinase: SFBmNL_00307, SFBmNL_00862.
D-Glucose 6-phosphate <=> D-Fructose 6-phosphate (R00771, EC 5.3.1.9). Catalysed by glucose-6-phosphate isomerase: pgi.
Lactosylceramide <=> Glucosylceramide. Lactosylceramide + H2O <=> Glucosylceramide + D-Galactose (R03355, EC 3.2.1.23). Catalysed by beta-galactosidase: lacZ.
Cys-Gly <=> Glycine + L-Cysteine. Cys-Gly + H2O <=> L-Cysteine + Glycine (R00899, EC 3.4.11.1, 3.4.13.-). Catalysed by leucyl aminopeptidase: pepA (SFBmNL_01595); dipeptidase D: pepD (SFBmNL_00270).
R-S-Cysteinylglycine <=> S-Substituted L-cysteine. R-S-Cysteinylglycine + H2O <=> S-Substituted L-cysteine + Glycine (R04951, EC 3.4.11.1, 3.4.13.-). Catalysed by leucyl aminopeptidase: pepA; dipeptidase D: pepD.
L-Asparagine <=> L-Aspartate. ATP + L-Aspartate + L-Glutamine + H2O <=> AMP + Diphosphate + L-Asparagine + L-Glutamate (R00578, EC 6.3.5.4). Catalysed by asparagine synthase (glutamine-hydrolysing): asnB (SFBmNL_00097).
ITP <=> IMP. ITP + H2O <=> IMP + Diphosphate (R00720, EC 3.6.1.66). Catalysed by XTP/dITP diphosphohydrolase: SFBmNL_00420.
Ethanol <=> Acetaldehyde. Ethanol + NAD+ <=> Acetaldehyde + NADH + H+ (R00754, EC 1.1.1.1). Catalysed by acetaldehyde dehydrogenase / alcohol dehydrogenase: SFBmNL_01415.
D-Ribose <=> D-Ribose 5-phosphate. ATP + D-Ribose <=> ADP + D-Ribose 5-phosphate (R01051, EC 2.7.1.15). Catalysed by ribokinase: SFBmNL_00728.
ADP-ribose <=> D-Ribose 5-phosphate. ADP-ribose + H2O <=> AMP + D-Ribose 5-phosphate (R01054, EC 3.6.1.13, 3.6.1.-). Catalysed by ADP-ribose diphosphatase: SFBmNL_01206.
Butanal <=> Butanoyl-CoA. Butanal + CoA + NAD+ <=> Butanoyl-CoA + NADH + H+ (R01172, EC 1.2.1.10). Catalysed by acetaldehyde dehydrogenase / alcohol dehydrogenase: SFBmNL_01415.
Acyl-[acyl-carrier protein] <=> trans-2,3-Dehydroacyl-[acyl-carrier protein]. Acyl-[acyl-carrier protein] + NADP+ <=> trans-2,3-Dehydroacyl-[acyl-carrier protein] + NADPH + H+ (R01404, EC 1.3.1.10). Catalysed by enoyl-[acyl-carrier protein] reductase I: fabI.
5-Methylcytosine <=> Thymine. 5-Methylcytosine + H2O <=> Thymine + Ammonia (R01411, EC 3.5.4.1). Catalysed by cytosine/creatinine deaminase: SFBmNL_01316.
Cob(I)alamin <=> Cobamide coenzyme. ATP + Cob(I)alamin <=> Triphosphate + Cobamide coenzyme (R01492, EC 2.5.1.17). Catalysed by cob(I)alamin adenosyltransferase: SFBmNL_01130.
(R)-S-Lactoylglutathione <=> (R)-Lactate. (R)-S-Lactoylglutathione + H2O <=> Glutathione + (R)-Lactate (R01736, EC 3.1.2.6). Catalysed by hydroxyacylglutathione hydrolase: SFBmNL_00929.
Imidazole-4-acetaldehyde <=> Imidazole-4-acetate. Imidazole-4-acetaldehyde + NAD+ + H2O <=> Imidazole-4-acetate + NADH + H+ (R04065, EC 1.2.1.3). Catalysed by aldehyde dehydrogenase (NAD+): SFBmNL_00237.
D-Mannitol 1-phosphate <=> D-Fructose 6-phosphate. D-Mannitol 1-phosphate + NAD+ <=> D-Fructose 6-phosphate + NADH + H+ (R00758, EC 1.1.1.17). Catalysed by mannitol-1-phosphate 5-dehydrogenase: mtlD (SFBmNL_00223).
(S)-Lactaldehyde <=> Methylglyoxal. (S)-Lactaldehyde + NADP+ <=> Methylglyoxal + NADPH + H+ (R02260, EC 1.1.1.283). Catalysed by methylglyoxal/glyoxal reductase: SFBmNL_00688.
Nicotinamide-beta-riboside <=> Nicotinamide. Nicotinamide-beta-riboside + Orthophosphate <=> Nicotinamide + alpha-D-Ribose 1-phosphate (R02294, EC 2.4.2.1). Catalysed by purine-nucleoside phosphorylase: deoD.
Nicotinamide D-ribonucleotide <=> NAD+. ATP + Nicotinamide D-ribonucleotide <=> Diphosphate + NAD+ (R00137, EC 2.7.7.18). Catalysed by nicotinate-nucleotide adenylyltransferase: nadD.
L-Rhamnulose <=> L-Rhamnulose 1-phosphate. ATP + L-Rhamnulose <=> ADP + L-Rhamnulose 1-phosphate (R03014, EC 2.7.1.5). Catalysed by rhamnulokinase: rhaB.
Deoxycytidine <=> Deoxyuridine. Deoxycytidine + H2O <=> Deoxyuridine + Ammonia (R02485, EC 3.5.4.5). Catalysed by cytidine deaminase: cdd.
Deoxyuridine <=> dUMP. ATP + Deoxyuridine <=> ADP + dUMP (R02099, EC 2.7.1.21). Catalysed by thymidine kinase: tdk.
Deoxyuridine <=> Uracil. Deoxyuridine + Orthophosphate <=> Uracil + 2-Deoxy-D-ribose 1-phosphate (R02484, EC 2.4.2.2, 2.4.2.1). Catalysed by pyrimidine-nucleoside phosphorylase: pdp; purine-nucleoside phosphorylase: deoD.
Mannitol <=> D-Mannitol 1-phosphate. Protein N(pi)-phospho-L-histidine + Mannitol <=> Protein histidine + D-Mannitol 1-phosphate (R02704, EC 2.7.1.197). Catalysed by mannitol PTS system EIICBA or EIICB component: SFBmNL_00221.
beta-D-Fructose 6-phosphate <=> alpha-D-Glucose 6-phosphate. alpha-D-Glucose 6-phosphate <=> beta-D-Fructose 6-phosphate (R02740, EC 5.3.1.9). Catalysed by glucose-6-phosphate isomerase: pgi.
2-Deoxy-D-ribose 1-phosphate <=> 2-Deoxy-D-ribose 5-phosphate (R02749, EC 5.4.2.7). Catalysed by phosphopentomutase: deoB.
2-Deoxy-D-ribose 5-phosphate <=> D-Glyceraldehyde 3-phosphate. 2-Deoxy-D-ribose 5-phosphate <=> D-Glyceraldehyde 3-phosphate + Acetaldehyde (R01066, EC 4.1.2.4). Catalysed by deoxyribose-phosphate aldolase: deoC (SFBmNL_00703).
2-Deoxy-D-ribose 5-phosphate <=> Deoxyribose. 2-Deoxy-D-ribose 5-phosphate + ADP <=> Deoxyribose + ATP (R02750, EC 2.7.1.15). Catalysed by ribokinase: SFBmNL_00728.
3-Oxoacyl-[acyl-carrier protein] <=> (3R)-3-Hydroxyacyl-[acyl-carrier protein]. (3R)-3-Hydroxyacyl-[acyl-carrier protein] + NADP+ <=> 3-Oxoacyl-[acyl-carrier protein] + NADPH + H+ (R02767, EC 1.1.1.100). Catalysed by 3-oxoacyl-[acyl-carrier protein] reductase: fabG1, fabG2.
(3R)-3-Hydroxyacyl-[acyl-carrier protein] <=> trans-2,3-Dehydroacyl-[acyl-carrier protein]. (3R)-3-Hydroxyacyl-[acyl-carrier protein] <=> trans-2,3-Dehydroacyl-[acyl-carrier protein] + H2O (R10208, EC 4.2.1.59). Catalysed by 3-hydroxyacyl-[acyl-carrier-protein] dehydratase: fabZ.
UDP-N-acetylmuramoyl-L-alanine <=> UDP-N-acetylmuramoyl-L-alanyl-D-glutamate. ATP + UDP-N-acetylmuramoyl-L-alanine + D-Glutamate <=> ADP + Orthophosphate + UDP-N-acetylmuramoyl-L-alanyl-D-glutamate (R02783, EC 6.3.2.9). Catalysed by UDP-N-acetylmuramoylalanine--D-glutamate ligase: murD (SFBmNL_01560).
UDP-N-acetylmuramoyl-L-alanyl-gamma-D-glutamyl-L-lysine <=> UDPMurNAc(oyl-L-Ala-D-gamma-Glu-L-Lys-D-Ala-D-Ala). ATP + UDP-N-acetylmuramoyl-L-alanyl-gamma-D-glutamyl-L-lysine + D-Alanyl-D-alanine <=> ADP + Orthophosphate + UDPMurNAc(oyl-L-Ala-D-gamma-Glu-L-Lys-D-Ala-D-Ala) (R04573, EC 6.3.2.10). Catalysed by UDP-N-acetylmuramoyl-tripeptide--D-alanyl-D-alanine ligase: SFBmNL_00975.
UDPMurNAc(oyl-L-Ala-D-gamma-Glu-L-Lys-D-Ala-D-Ala) <=> MurAc(oyl-L-Ala-D-gamma-Glu-L-Lys-D-Ala-D-Ala)-diphospho-undecaprenol. UDPMurNAc(oyl-L-Ala-D-gamma-Glu-L-Lys-D-Ala-D-Ala) + di-trans,poly-cis-Undecaprenyl phosphate <=> UMP + MurAc(oyl-L-Ala-D-gamma-Glu-L-Lys-D-Ala-D-Ala)-diphospho-undecaprenol (R05629, EC 2.7.8.13). Catalysed by phospho-N-acetylmuramoyl-pentapeptide-transferase: mraY.
MurAc(oyl-L-Ala-D-gamma-Glu-L-Lys-D-Ala-D-Ala)-diphospho-undecaprenol <=> Undecaprenyl-diphospho-N-acetylmuramoyl-(N-acetylglucosamine)-L-alanyl-gamma-D-glutamyl-L-lysyl-D-alanyl-D-alanine. MurAc(oyl-L-Ala-D-gamma-Glu-L-Lys-D-Ala-D-Ala)-diphospho-undecaprenol + UDP-N-acetyl-alpha-D-glucosamine <=> Undecaprenyl-diphospho-N-acetylmuramoyl-(N-acetylglucosamine)-L-alanyl-gamma-D-glutamyl-L-lysyl-D-alanyl-D-alanine + UDP (R05662, EC 2.4.1.227). Catalysed by UDP-N-acetylglucosamine--N-acetylmuramyl-(pentapeptide) pyrophosphoryl-undecaprenol N-acetylglucosamine transferase: murG.
Undecaprenyl-diphospho-N-acetylmuramoyl-(N-acetylglucosamine)-L-alanyl-gamma-D-glutamyl-L-lysyl-D-alanyl-D-alanine <=> Undecaprenyl-diphospho-N-acetylmuramoyl-(N-acetylglucosamine)-L-alanyl-D-isoglutaminyl-L-lysyl-D-alanyl-D-alanine. ATP + Undecaprenyl-diphospho-N-acetylmuramoyl-(N-acetylglucosamine)-L-alanyl-gamma-D-glutamyl-L-lysyl-D-alanyl-D-alanine + Ammonia <=> ADP + Orthophosphate + Undecaprenyl-diphospho-N-acetylmuramoyl-(N-acetylglucosamine)-L-alanyl-D-isoglutaminyl-L-lysyl-D-alanyl-D-alanine (R05030, EC 6.3.5.13). Catalysed by lipid II isoglutaminyl synthase (glutamine-hydrolysing): SFBmNL_01306; lipid II isoglutaminyl synthase (glutamine-hydrolysing): murE2 (SFBmNL_01305).
XTP <=> Xanthosine 5'-phosphate. XTP + H2O <=> Xanthosine 5'-phosphate + Diphosphate (R02720, EC 3.6.1.66). Catalysed by XTP/dITP diphosphohydrolase: SFBmNL_00420.
Pantetheine <=> Pantetheine 4'-phosphate. ATP + Pantetheine <=> ADP + Pantetheine 4'-phosphate (R02971, EC 2.7.1.33). Catalysed by type II pantothenate kinase: SFBmNL_00442.
UDP-N-acetylmuramoyl-L-alanine <=> UDP-N-acetylmuramate. ATP + UDP-N-acetylmuramate + L-Alanine <=> ADP + Orthophosphate + UDP-N-acetylmuramoyl-L-alanine (R03193, EC 6.3.2.8). Catalysed by UDP-N-acetylmuramate--alanine ligase: murC (SFBmNL_01593).
4-Trimethylammoniobutanal <=> 4-Trimethylammoniobutanoate. 4-Trimethylammoniobutanal + NAD+ + H2O <=> 4-Trimethylammoniobutanoate + NADH + H+ (R03283, EC 1.2.1.3). Catalysed by aldehyde dehydrogenase (NAD+): SFBmNL_00237.
2',3'-Cyclic AMP <=> 3'-AMP. 2',3'-Cyclic AMP + H2O <=> 3'-AMP (R03537, EC 3.1.4.16). Catalysed by 2',3'-cyclic-nucleotide 2'-phosphodiesterase / 3'-nucleotidase: SFBmNL_00687.
3'-AMP <=> Adenosine. 3'-AMP + H2O <=> Adenosine + Orthophosphate (R01562, EC 3.1.3.6). Catalysed by 2',3'-cyclic-nucleotide 2'-phosphodiesterase / 3'-nucleotidase: SFBmNL_00687.
2',3'-Cyclic UMP <=> 3'-UMP. 2',3'-Cyclic UMP + H2O <=> 3'-UMP (R03538, EC 3.1.4.16). Catalysed by 2',3'-cyclic-nucleotide 2'-phosphodiesterase / 3'-nucleotidase: SFBmNL_00687.
3'-UMP <=> Uridine. 3'-UMP + H2O <=> Uridine + Orthophosphate (R01877, EC 3.1.3.6). Catalysed by 2',3'-cyclic-nucleotide 2'-phosphodiesterase / 3'-nucleotidase: SFBmNL_00687.
D-Allose 6-phosphate <=> D-Allulose 6-phosphate (R09030, EC 5.3.1.6). Catalysed by ribose 5-phosphate isomerase B: rpiB.
L-Selenocysteine <=> L-Alanine + Hydrogen selenide. L-Selenocysteine + Reduced acceptor <=> Hydrogen selenide + L-Alanine + Acceptor (R03599, EC 4.4.1.16). Catalysed by cysteine desulfurase / selenocysteine lyase: SFBmNL_01257.
Hydrogen selenide <=> Selenophosphoric acid. ATP + Hydrogen selenide + H2O <=> AMP + Selenophosphoric acid + Orthophosphate (R03595, EC 2.7.9.3). Catalysed by selenide, water dikinase: selD (SFBmNL_00467).
Selenophosphoric acid <=> L-Selenocysteinyl-tRNA(Sec). L-Seryl-tRNA(Sec) + Selenophosphoric acid <=> L-Selenocysteinyl-tRNA(Sec) + Orthophosphate (R08219, EC 2.9.1.1). Catalysed by L-seryl-tRNA(Ser) seleniumtransferase: selA (SFBmNL_00468).
Glutaminyl-tRNA <=> L-Glutamine. ATP + L-Glutamine + tRNA(Gln) <=> AMP + Diphosphate + Glutaminyl-tRNA (R03652, EC 6.1.1.18). Catalysed by glutaminyl-tRNA synthetase: glnS (SFBmNL_00248).
2',3'-Cyclic CMP <=> 3'-CMP. 2',3'-Cyclic CMP + H2O <=> 3'-CMP (R03929, EC 3.1.4.16). Catalysed by 2',3'-cyclic-nucleotide 2'-phosphodiesterase / 3'-nucleotidase: SFBmNL_00687.
3'-CMP <=> Cytidine. 3'-CMP + H2O <=> Cytidine + Orthophosphate (R02370, EC 3.1.3.6). Catalysed by 2',3'-cyclic-nucleotide 2'-phosphodiesterase / 3'-nucleotidase: SFBmNL_00687.
O-1-Alk-1-enyl-2-acyl-sn-glycero-3-phosphoethanolamine <=> 1-Alkenyl-2-acylglycerol. O-1-Alk-1-enyl-2-acyl-sn-glycero-3-phosphoethanolamine + H2O <=> 1-Alkenyl-2-acylglycerol + Ethanolamine phosphate (R07381, EC 3.1.4.3). Catalysed by phospholipase C: SFBmNL_00336.
5-Hydroxyindoleacetaldehyde <=> 5-Hydroxyindoleacetate. 5-Hydroxyindoleacetaldehyde + NAD+ + H2O <=> 5-Hydroxyindoleacetate + H+ + NADH (R04903, EC 1.2.1.3). Catalysed by aldehyde dehydrogenase (NAD+): SFBmNL_00237.
L-Selenocystathionine <=> Selenohomocysteine. L-Selenocystathionine + H2O <=> Selenohomocysteine + Ammonia + Pyruvate (R04941, EC 4.4.1.13). Catalysed by cysteine-S-conjugate beta-lyase: SFBmNL_01106.
L-Selenomethionine <=> Selenomethionyl-tRNA(Met). ATP + L-Selenomethionine + tRNA(Met) <=> AMP + Diphosphate + Selenomethionyl-tRNA(Met) (R04773, EC 6.1.1.10). Catalysed by methionyl-tRNA synthetase: metS (SFBmNL_01622).
2',3'-Cyclic GMP <=> Guanosine 3'-phosphate. 2',3'-Cyclic GMP + H2O <=> Guanosine 3'-phosphate (R05135, EC 3.1.4.16). Catalysed by 2',3'-cyclic-nucleotide 2'-phosphodiesterase / 3'-nucleotidase: SFBmNL_00687.
Guanosine 3'-phosphate <=> Guanosine. Guanosine 3'-phosphate + H2O <=> Guanosine + Orthophosphate (R02148, EC 3.1.3.6). Catalysed by 2',3'-cyclic-nucleotide 2'-phosphodiesterase / 3'-nucleotidase: SFBmNL_00687.
trans-3-Chloroacrylic acid <=> trans-3-Chloroallyl aldehyde. trans-3-Chloroallyl aldehyde + H2O <=> trans-3-Chloroacrylic acid + 2 H+ (R05237, EC 1.2.1.3). Catalysed by aldehyde dehydrogenase (NAD+): SFBmNL_00237.
trans-3-Chloroallyl aldehyde <=> trans-3-Chloro-2-propene-1-ol. trans-3-Chloro-2-propene-1-ol + NAD+ <=> trans-3-Chloroallyl aldehyde + NADH + H+ (R05233, EC 1.1.1.1). Catalysed by acetaldehyde dehydrogenase / alcohol dehydrogenase: SFBmNL_01415.
cis-3-Chloroacrylic acid <=> cis-3-Chloroallyl aldehyde. cis-3-Chloroallyl aldehyde + H2O <=> cis-3-Chloroacrylic acid + 2 H+ (R05238, EC 1.2.1.3). Catalysed by aldehyde dehydrogenase (NAD+): SFBmNL_00237.
cis-3-Chloroallyl aldehyde <=> cis-3-Chloro-2-propene-1-ol. cis-3-Chloro-2-propene-1-ol + NAD+ <=> cis-3-Chloroallyl aldehyde + NADH + H+ (R05234, EC 1.1.1.1). Catalysed by acetaldehyde dehydrogenase / alcohol dehydrogenase: SFBmNL_01415.
Chloroacetic acid <=> Chloroacetaldehyde. Chloroacetaldehyde + NAD+ + H2O <=> Chloroacetic acid + NADH + H+ (R05286, EC 1.2.1.3). Catalysed by aldehyde dehydrogenase (NAD+): SFBmNL_00237.
(S)-2-Aminobutanoate <=> 2-Oxobutanoate. (S)-2-Aminobutanoate + 2-Oxoglutarate <=> 2-Oxobutanoate + L-Glutamate (R10991, EC 2.6.1.42). Catalysed by branched-chain amino acid aminotransferase: ilvE1, ilvE2.
Acyl-[acyl-carrier protein] <=> Acyl phosphate. Acyl-[acyl-carrier protein] + Orthophosphate <=> Acyl phosphate + Acyl-carrier protein (R12240, EC 2.3.1.274). Catalysed by phosphate acyltransferase: plsX (SFBmNL_00669).
Acyl-[acyl-carrier protein] + Malonyl-[acyl-carrier protein] <=> 3-Oxoacyl-[acyl-carrier protein] + CO2 + Acyl-carrier protein (R02768, EC 2.3.1.179). Catalysed by 3-oxoacyl-[acyl-carrier-protein] synthase II: fabF.

[Other genes on the map]
atpG (SFBmNL_00338): V-type ATP synthase subunit G [K02107]
atpA (SFBmNL_00344): V-type ATP synthase subunit A [K02117; EC 7.1.2.2, 7.2.2.1]
atpB (SFBmNL_00345): V-type ATP synthase subunit B [K02118]
atpC (SFBmNL_00342): V-type ATP synthase subunit C [K02119]
atpD (SFBmNL_00346): V-type ATP synthase subunit D [K02120]
atpE (SFBmNL_00341): V-type ATP synthase subunit E [K02121]
atpF (SFBmNL_00343): V-type ATP synthase subunit F [K02122]
atpI (SFBmNL_00339): V-type ATP synthase subunit I [K02123]
atpK (SFBmNL_00340): V-type ATP synthase subunit K [K02124]
nagB (SFBmNL_00239): Glucosamine-6-phosphate deaminase [K02564; EC 3.5.99.6]
SFBmNL_00556: Multimodular transpeptidase-transglycosylase [K04478; EC 2.4.99.28]
ftsI (SFBmNL_00090): Cell division protein FtsI [K05364]
SFBmNL_00948: Multimodular transpeptidase-transglycosylase [K05366; EC 2.4.99.28, 3.4.16.4]
SFBmNL_00452: Penicillin-binding protein [K05515; EC 3.4.16.4]
dac1 (SFBmNL_00465): D-alanyl-D-alanine carboxypeptidase [K07258; EC 3.4.16.4]
dac2 (SFBmNL_00624): D-alanyl-D-alanine carboxypeptidase [K07258; EC 3.4.16.4]
dacF (SFBmNL_01202): D-alanyl-D-alanine carboxypeptidase [K07258; EC 3.4.16.4]
SFBmNL_00977: Peptidoglycan synthetase, cell division protein FtsI [K08384]

Name of this pathway: Metabolic pathways - Candidatus Arthromitus sp. SFB-mouse-NL
KEGG pathway aso01100

[Modules complete in this genome]
Shikimate pathway, phosphoenolpyruvate + erythrose-4P => chorismate (M00022)
Glycolysis, core module involving three-carbon compounds (M00002)
PRPP biosynthesis, ribose-5P => PRPP (M00005)
Glycolysis (Embden-Meyerhof pathway), glucose => pyruvate (M00001)
UDP-Glc biosynthesis, Glc => UDP-Glc (M00549)
V/A-type ATPase, prokaryotes (M00159)
Phosphate acetyltransferase-acetate kinase pathway, acetyl-CoA => acetate (M00579)
Fatty acid biosynthesis, initiation (M00082)
Fatty acid biosynthesis, elongation (M00083)
Pyruvate oxidation, pyruvate => acetyl-CoA (M00307)
UDP-GlcNAc biosynthesis, prokaryotes, Fru-6P => UDP-GlcNAc (M00909)
Pyridoxal phosphate biosynthesis, R5P + glyceraldehyde-3P + glutamine => pyridoxal-P (M00916)
UDP-MurNAc biosynthesis, Fru-6P => UDP-MurNAc (M00995)

[Related pathways]
Glycolysis / Gluconeogenesis; Citrate cycle (TCA cycle); Pentose phosphate pathway; Pentose and glucuronate interconversions; Fructose and mannose metabolism; Galactose metabolism; Ascorbate and aldarate metabolism; Fatty acid biosynthesis; Fatty acid degradation; Mycolic acid biosynthesis; Oxidative phosphorylation; Arginine biosynthesis; Purine metabolism; Pyrimidine metabolism; Alanine, aspartate and glutamate metabolism; Glycine, serine and threonine metabolism; Monobactam biosynthesis; Cysteine and methionine metabolism; Valine, leucine and isoleucine degradation; Valine, leucine and isoleucine biosynthesis; Lysine biosynthesis; Arginine and proline metabolism; Tyrosine metabolism; Tryptophan metabolism; Phenylalanine, tyrosine and tryptophan biosynthesis; Taurine and hypotaurine metabolism; Selenocompound metabolism; Cyanoamino acid metabolism; D-Amino acid metabolism; Glutathione metabolism; Starch and sucrose metabolism; Other glycan degradation; Amino sugar and nucleotide sugar metabolism; Streptomycin biosynthesis; O-Antigen nucleotide sugar biosynthesis; O-Antigen repeat unit biosynthesis; Exopolysaccharide biosynthesis; Peptidoglycan biosynthesis; Teichoic acid biosynthesis; Glycerolipid metabolism; Inositol phosphate metabolism; Glycerophospholipid metabolism; Pyruvate metabolism; Chloroalkane and chloroalkene degradation; Naphthalene degradation; Glyoxylate and dicarboxylate metabolism; Propanoate metabolism; Butanoate metabolism; One carbon pool by folate; Methane metabolism; Carbon fixation by Calvin cycle; Other carbon fixation pathways; Thiamine metabolism; Riboflavin metabolism; Nicotinate and nicotinamide metabolism; Pantothenate and CoA biosynthesis; Biotin metabolism; Folate biosynthesis; Porphyrin metabolism; Terpenoid backbone biosynthesis; Nitrogen metabolism; Biosynthesis of various plant secondary metabolites
